A KEGG organism pathway
Organism: Haemophilus influenzae Rd KW20 (serotype d) (Prokaryotes > Bacteria > other Gammaproteobacteria > Haemophilus)
Projected from a reference pathway through KEGG orthologs, so not all of it need apply to this organism.

Reaction sequence 1 (genes listed for only part of it)
1) Pyruvate => (R)-2-Methylmalate. Reaction R07399. No gene is listed for this step.
2) (R)-2-Methylmalate <=> 2-Methylmaleate. (R)-2-Methylmalate <=> 2-Methylmaleate + H2O (R03896, EC 4.2.1.35). Catalysed by 3-isopropylmalate/(R)-2-methylmalate dehydratase large subunit: HI_0988; 3-isopropylmalate/(R)-2-methylmalate dehydratase small subunit: HI_0989.
3) 2-Methylmaleate <=> D-erythro-3-Methylmalate. 2-Methylmaleate + H2O <=> D-erythro-3-Methylmalate (R03898, EC 4.2.1.35). Catalysed by 3-isopropylmalate/(R)-2-methylmalate dehydratase large subunit: HI_0988; 3-isopropylmalate/(R)-2-methylmalate dehydratase small subunit: HI_0989.
4) D-erythro-3-Methylmalate <=> 2-Oxobutanoate. 2-Oxobutanoate + CO2 + NADH + H+ <=> D-erythro-3-Methylmalate + NAD+ (R00994, EC 1.1.1.85). Catalysed by 3-isopropylmalate dehydrogenase: HI_0987.

Further reactions
  Pyruvate => (S)-2-Acetolactate. (S)-2-Acetolactate + CO2 <=> 2 Pyruvate (R00226, EC 2.2.1.6). Catalysed by acetolactate synthase I/II/III large subunit: HI_0737, HI_1585; acetolactate synthase I/III small subunit: HI_1584.
  Itaconate <=> Itaconyl-CoA. ATP + Itaconate + CoA <=> ADP + Orthophosphate + Itaconyl-CoA (R02404, EC 6.2.1.5). Catalysed by succinyl-CoA synthetase alpha subunit: HI_1197; succinyl-CoA synthetase beta subunit: HI_1196.

Name of this pathway: C5-Branched dibasic acid metabolism - Haemophilus influenzae Rd KW20 (serotype d)
KEGG pathway hin00660
Class: Metabolism > Carbohydrate metabolism
